One subsystem of AGORA2 Escherichia coli 90 2281, a genome-scale metabolic model of Escherichia coli 90 2281, version 2.01: 12 reactions and 21 genes.

reaction | equation | compartment | EC | gene rule | PMID
S-Alkyl-L-cysteine S-oxide alkyl-sulfenate-lyase | S-Alkyl-L-cysteine S-oxide <-> 2-aminoacrylic acid + Alkyl sulfenate | cytosol | - | WP_001302355.1 or BC09_RS06385 | -
thiol-containing-reductant:hydroperoxide oxidoreductase | 2 Aryl thiol + Hydroperoxide <-> H2O + alcohol + Oxidized thiol-containing reductant (R-S-S-R) | cytosol | - | WP_000152320.1 or WP_001068682.1 | -
S-Methyl-3-phospho-1-thio-D-glycerate phosphohydrolase | H2O + S-Methyl-3-phospho-1-thio-D-glycerate <-> H+ + S-Methyl-1-thio-D-glycerate + phosphate | cytosol | - | WP_000032691.1 or BC09_RS04725 | -
Sulfoacetaldehyde acetyltransferase | phosphate + Sulfoacetaldehyde -> Acetyl phosphate + H+ + Sulfite | cytosol | 2.3.3.15 | WP_001285914.1 or BC09_RS21760 | -
sulfite reductase (NADPH2) | 5 H+ + 3 NADPH + Sulfite -> 3 H2O + Hydrogen sulfide + 3 NADP+ | cytosol | 1.8.1.2 | 1005402.3.3594_14.peg or 1005402.3.3595_15.peg | -
Thiosulfate thiol sulfurtransferase | 2 Reduced glutathione + thiosulfate(2-) <-> Oxidized glutathione + Hydrogen sulfide + Sulfite | cytosol | - | WP_000144581.1 | -
Thiosulfate Sulfurtransferase | hydrogen cyanide + thiosulfate(2-) <-> H+ + Sulfite + thiocyanate | cytosol | 2.8.1.1 | BC09_RS04525 | -
Sulfate adenyltransferase | ATP + GTP + H2O + sulfate -> 5-adenylyl sulfate(2-) + GDP + phosphate + Diphosphate | cytosol | 2.7.7.4 | (WP_000372111.1 or BC09_RS07720) and BC09_RS07725 | -
Taurine dioxygenase | 2-Oxoglutarate + O2 + Taurine -> Aminoacetaldehyde + CO2 + H+ + Sulfite + Succinate | cytosol | 1.14.11.17 | BC09_RS21585 | -
FMN-dependent monooxygenase taurine | Reduced FMN + O2 + Taurine -> Aminoacetaldehyde + FMN + H2O + H+ + Sulfite | cytosol | - | BC09_RS18635 or WP_000055981.1 | -
AMP,sulfite:thioredoxin-disulfide oxidoreductase(adenosine-5-phosphosulfate-forming) | H2O + Phosphoadenosine phosphosulfate + Reduced thioredoxin -> AMP + 2 H+ + phosphate + Sulfite + Oxidized thioredoxin | cytosol | 1.8.4.10 | BC09_RS07670 and unknown gene | -
Thioredoxin reductase (EC 1.8.1.9) | H+ + NADPH + Oxidized thioredoxin <-> NADP+ + Reduced thioredoxin | cytosol | 1.8.1.9 | WP_000537418.1 or BC09_RS18860 | -

Genes: WP_001302355.1, BC09_RS06385, WP_000152320.1, WP_001068682.1, WP_000032691.1, BC09_RS04725, BC09_RS07670, WP_001285914.1, BC09_RS21760, WP_000372111.1, BC09_RS07720, BC09_RS07725, 1005402.3.3594_14.peg, 1005402.3.3595_15.peg, BC09_RS21585, BC09_RS18635, WP_000055981.1, BC09_RS04525, WP_000537418.1, BC09_RS18860, WP_000144581.1

Subsystem: Sulfur metabolism